One subsystem of Path2Models BMID000000141287, a genome-scale metabolic model of Chlamydophila pneumoniae CWL029: 4 reactions and 4 genes.
The model assigns no subsystems; reactions are grouped by the KEGG pathway of their KEGG reaction, so a group may be only a fragment of its pathway. Arrows are two-way because the pipeline did not curate directions.

1. octanoyl-[acp]:sulfur sulfurtransferase, EC 2.8.1.8
   2 5'-deoxyadenosine + 2 L-methionine zwitterion + Lipoyl-[acp] <-> 2 S-adenosyl-L-methionine + 2 a sulfur acceptor + octanoyl-[acyl-carrier protein]  (intracellular)
   Genes: CPn0832
   KEGG R07768

2. protein N6-(octanoyl)lysine:sulfur sulfurtransferase, EC 2.8.1.8
   2 5'-deoxyadenosine + 2 L-methionine zwitterion + a [lipoyl-carrier protein] N6-lipoyl-L-lysine <-> 2 S-adenosyl-L-methionine + Protein N6-(octanoyl)lysine + 2 a sulfur acceptor  (intracellular)
   Genes: CPn0832
   KEGG R07767

3. R07771, EC 2.7.7.63
   AMP + a [lipoyl-carrier protein] N6-lipoyl-L-lysine <-> lipoyl-AMP(1-) + apoprotein  (intracellular)
   Genes: CPn0436 or CPn0618
   KEGG R07771

4. ATP:lipoate adenylyltransferase, EC 2.7.7.63
   H(+) + lipoate + ATP <-> diphosphate(3-) + lipoyl-AMP(1-)  (intracellular)
   Genes: CPn0436 or CPn0618 or MetaCyc_GHEY_643_MONOMER
   KEGG R07770

Genes: CPn0832, CPn0436, CPn0618, MetaCyc_GHEY_643_MONOMER

Subsystem: Lipoic acid metabolism